AGORA2 Escherichia coli DEC14B: Miscellaneous
Organism: Escherichia coli DEC14B
15 reactions and 29 genes.

1. ADP:alpha-D-aldose-1-phosphate adenylyltransferase (AAPAT)
   ADP + beta-L-Aldose 1-phosphate <-> ADP-aldose + phosphate  (cytosol)
   Genes: WP_001090359.1

2. Amide hydrolase (AMDH)
   Amide + H2O <-> R total + Ammonium  (cytosol)
   Genes: WP_001295506.1 or BE76_RS02395

3. cyclic 2,3-diphosphoglycerate synthase (CSDPGS)
   2,3-bisphosphonato-D-glycerate(5-) + ATP + H+ <-> ADP + Cyclic 2,3-bisphospho-D-glycerate + phosphate  (cytosol)
   Genes: BE76_RS08835 or WP_001219242.1

4. D-Glyceraldehyde 3-phosphate phosphatase (GLYALDPP)
   L-arginine + Glyceraldehyde 3-phosphate <-> H+ + L-N2-(2-Carboxyethyl)arginine + phosphate  (cytosol)
   Genes: WP_000357259.1 or BE76_RS06475

5. Carboxylic Acid Dissociation (H2CO3D), EC 4.2.1.1
   CO2 + H2O <-> H+ + Bicarbonate  (cytosol)
   Genes: BE76_RS22435 or BE76_RS21360 or WP_000651599.1 or WP_000658652.1
   MetaNetX MNXR2856

6. Peptidylproline Cis-Trans-Isomerase (HMR_9492), EC 5.2.1.8
   Peptidylproline-(Omega=0) <-> Peptidylproline-(Omega=180)  (cytosol)
   Genes: WP_000969364.1 or WP_000861334.1
   Rhea 16240; KEGG R04273

7. Aminoacyl-tRNA Aminoacylhydrolase (HMR_9522), EC 3.1.1.29
   N-Substituted-Aminoacyl-tRNA + H2O -> N-Substituted-Amino-Acid + tRNA  (cytosol)
   Genes: BE76_RS03310
   Rhea 54451; KEGG R04238

8. S-Adenosyl-L-Methionine:2- (3-Carboxy-3-Aminopropyl)-L-Histidine Methyltransferase (HMR_9549), EC 2.1.1.98
   Peptide-2-[3-Carboxy-3-(Methylammonio)Propyl]-L-Histidine + S-Adenosyl-L-homocysteine + H+ <-> Peptide-2-(3-Carboxy-3-Aminopropyl)-L-Histidine + S-Adenosyl-L-methionine  (cytosol)
   Genes: WP_000068701.1
   Rhea 36422; KEGG R04481

9. alcohol:NAD+ oxidoreductase (OHNADOR)
   2-Hydroxymethylnaphthalene + NAD+ <-> 2-Naphthaldehyde + H+ + NADH  (cytosol)
   Genes: WP_001345756.1 or BE76_RS15980 or BE76_RS21425 or BE76_RS15010 or BE76_RS00590 or BE76_RS04570 or WP_000737352.1

10. alcohol:NAD+ oxidoreductase (OHOR)
   1-Hydroxymethylnaphthalene + NAD+ <-> 1-Naphthaldehyde + H+ + NADH  (cytosol)
   Genes: WP_001345756.1 or BE76_RS15980 or BE76_RS21425 or BE76_RS15010 or BE76_RS00590 or WP_000737352.1 or BE76_RS04570

11. NAD+:peptide-diphthamide N-(ADP-D-ribosyl)transferase (PDT)
   NAD+ + Peptide diphthamide <-> H+ + Nicotinamide + Peptide N-(ADP-D-ribosyl)diphthamide  (cytosol)
   Genes: WP_000477808.1 or BE76_RS00150

12. primary_alcohol:NAD+ oxidoreductase (POHNADOR)
   Primary alcohol + NAD+ <-> Aldehyde + H+ + NADH  (cytosol)
   Genes: WP_000737352.1 or BE76_RS04570 or BE76_RS00590 or BE76_RS21425 or BE76_RS15010 or BE76_RS15980 or WP_001345756.1

13. [Acetyl-CoA carboxylase] phosphate phosphohydrolase (PPH)
   [Acetyl-CoA carboxylase] phosphate + H2O <-> [Acetyl-CoA carboxylase] + H+ + phosphate  (cytosol)
   Genes: WP_000482901.1 or WP_000057871.1

14. Peroxidase (Multiple Substrates) (PRDX), EC 1.11.1.21, 1.11.1.6, 1.11.1.7
   Hydrogen peroxide + methanol -> formaldehyde + 2 H2O  (cytosol)
   Genes: (BE76_RS02465 or BE76_RS13765) or (WP_001199170.1 or BE76_RS02465)
   Rhea 30694; KEGG R00602; MetaNetX MNXR103159

15. Secondary_alcohol:NAD+ oxidoreductase (SOHOR)
   Secondary alcohol + NAD+ <-> H+ + Ketone + NADH  (cytosol)
   Genes: BE76_RS15980 or BE76_RS15010 or BE76_RS21425 or WP_001345756.1 or BE76_RS00590 or BE76_RS04570 or WP_000737352.1